One subsystem of MALME_3M (SysBioChalmers/EnzymeConstrained_humanModels), a genome-scale metabolic model of Homo sapiens: 40 reactions and 14 genes.

1. HMR_7501
   chondroitin sulfate A (GalNAc4S-GlcA) proteoglycan + H2O => [protein]-L-serine + chondroitin sulfate A (GalNAc4S-GlcA), free chain  (lysosome)

2. HMR_7502, EC 3.1.6.12
   chondroitin sulfate A (GalNAc4S-GlcA), free chain + H2O => chondroitin sulfate A (GalNAc4S-GlcA), degradation product 1 + H+ + sulfate  (lysosome)
   Genes: ARSB

3. HMR_7504, EC 3.2.1.52
   chondroitin sulfate A (GalNAc4S-GlcA), degradation product 1 + H2O => chondroitin sulfate A (GalNAc4S-GlcA), degradation product 2 + N-acetylgalactosamine  (lysosome)
   Genes: HEXB or HEXD or HEXA

4. HMR_7505, EC 3.2.1.31
   chondroitin sulfate A (GalNAc4S-GlcA), degradation product 2 + H2O => chondroitin sulfate A (GalNAc4S-GlcA), degradation product 3 + glucuronate  (lysosome)
   Genes: GUSB

5. HMR_7506, EC 3.1.6.12
   chondroitin sulfate A (GalNAc4S-GlcA), degradation product 3 + H2O => chondroitin sulfate A (GalNAc4S-GlcA), degradation product 4 + H+ + sulfate  (lysosome)
   Genes: ARSB

6. HMR_7507, EC 3.2.1.35, 3.2.1.52
   chondroitin sulfate A (GalNAc4S-GlcA), degradation product 4 + H2O => chondroitin sulfate A (GalNAc4S-GlcA), degradation product 5 + N-acetylgalactosamine  (lysosome)
   Genes: HEXB or HYAL2 or HYAL1 or HEXD or HYAL3 or HEXA

7. HMR_7503, EC 3.2.1.35, 3.2.1.52
   chondroitin sulfate A (GalNAc4S-GlcA), free chain + 2 H2O => chondroitin sulfate A (GalNAc4S-GlcA), degradation product 2 + H+ + N-acetylgalactosamine + sulfate  (lysosome)
   Genes: HEXB or HYAL2 or HYAL1 or HEXD or HYAL3 or HEXA

8. HMR_7513
   chondroitin sulfate B - dermatan sulfate (IdoA2S-GalNAc4S) proteoglycan + H2O => [protein]-L-serine + chondroitin sulfate B - dermatan sulfate (IdoA2S-GalNAc4S), free chain  (lysosome)

9. HMR_7514, EC 3.1.6.12
   chondroitin sulfate B - dermatan sulfate (IdoA2S-GalNAc4S), free chain + H2O => chondroitin sulfate B - dermatan sulfate (IdoA2S-GalNAc4S), degradation product 1 + H+ + sulfate  (lysosome)
   Genes: ARSB

10. HMR_7516, EC 3.2.1.52
   chondroitin sulfate B - dermatan sulfate (IdoA2S-GalNAc4S), degradation product 1 + H2O => chondroitin sulfate B - dermatan sulfate (IdoA2S-GalNAc4S), degradation product 2 + N-acetylgalactosamine  (lysosome)
   Genes: HEXB or HEXD or HEXA

11. HMR_7517, EC 3.1.6.13
   chondroitin sulfate B - dermatan sulfate (IdoA2S-GalNAc4S), degradation product 2 + H2O => chondroitin sulfate B - dermatan sulfate (IdoA2S-GalNAc4S), degradation product 3 + H+ + sulfate  (lysosome)
   Genes: IDS

12. HMR_7518, EC 3.2.1.76
   chondroitin sulfate B - dermatan sulfate (IdoA2S-GalNAc4S), degradation product 3 + H2O => chondroitin sulfate A (GalNAc4S-GlcA), degradation product 3 + L-iduronic acid  (lysosome)
   Genes: IDUA

13. HMR_7515, EC 3.2.1.35, 3.2.1.52
   chondroitin sulfate B - dermatan sulfate (IdoA2S-GalNAc4S), free chain + 2 H2O => chondroitin sulfate B - dermatan sulfate (IdoA2S-GalNAc4S), degradation product 2 + H+ + N-acetylgalactosamine + sulfate  (lysosome)
   Genes: HEXB or HYAL2 or HYAL1 or HEXD or HYAL3 or HEXA

14. HMR_7525
   chondroitin sulfate C (GalNAc6S-GlcA) proteoglycan + H2O => [protein]-L-serine + chondroitin sulfate C (GalNAc6S-GlcA), free chain  (lysosome)

15. HMR_7526, EC 3.1.6.4, 3.2.1.18, 3.2.1.23, 3.4.16.5
   chondroitin sulfate C (GalNAc6S-GlcA), free chain + H2O => chondroitin sulfate C (GalNAc6S-GlcA), degradation product 1 + H+ + sulfate  (lysosome)
   Genes: CTSA and GALNS and GLB1 and NEU1

16. HMR_7528, EC 3.2.1.52
   chondroitin sulfate C (GalNAc6S-GlcA), degradation product 1 + H2O => chondroitin sulfate C (GalNAc6S-GlcA), degradation product 2 + N-acetylgalactosamine  (lysosome)
   Genes: HEXB or HEXD or HEXA

17. HMR_7529, EC 3.2.1.31
   chondroitin sulfate C (GalNAc6S-GlcA), degradation product 2 + H2O => chondroitin sulfate C (GalNAc6S-GlcA), degradation product 3 + glucuronate  (lysosome)
   Genes: GUSB

18. HMR_7530, EC 3.1.6.4, 3.2.1.18, 3.2.1.23, 3.4.16.5
   chondroitin sulfate C (GalNAc6S-GlcA), degradation product 3 + H2O => chondroitin sulfate C (GalNAc6S-GlcA), degradation product 4 + H+ + sulfate  (lysosome)
   Genes: CTSA and GALNS and GLB1 and NEU1

19. HMR_7532, EC 3.2.1.52
   chondroitin sulfate C (GalNAc6S-GlcA), degradation product 4 + H2O => chondroitin sulfate C (GalNAc6S-GlcA), degradation product 5 + N-acetylgalactosamine  (lysosome)
   Genes: HEXB or HEXD or HEXA

20. HMR_7531, EC 3.2.1.52
   chondroitin sulfate C (GalNAc6S-GlcA), degradation product 3 + 2 H2O => chondroitin sulfate C (GalNAc6S-GlcA), degradation product 5 + H+ + N-acetylgalactosamine + sulfate  (lysosome)
   Genes: HEXB or HEXD or HEXA

21. HMR_7527, EC 3.2.1.52
   chondroitin sulfate C (GalNAc6S-GlcA), free chain + 2 H2O => chondroitin sulfate C (GalNAc6S-GlcA), degradation product 2 + H+ + N-acetylgalactosamine + sulfate  (lysosome)
   Genes: HEXB or HEXD or HEXA

22. HMR_7541
   chondroitin sulfate D (GlcNAc6S-GlcA2S) proteoglycan + H2O => [protein]-L-serine + chondroitin sulfate D (GlcNAc6S-GlcA2S), free chain  (lysosome)

23. HMR_7542, EC 3.1.6.4, 3.2.1.18, 3.2.1.23, 3.4.16.5
   chondroitin sulfate D (GlcNAc6S-GlcA2S), free chain + H2O => chondroitin sulfate D (GlcNAc6S-GlcA2S), degradation product 1 + H+ + sulfate  (lysosome)
   Genes: CTSA and GALNS and GLB1 and NEU1

24. HMR_7544, EC 3.2.1.52
   chondroitin sulfate D (GlcNAc6S-GlcA2S), degradation product 1 + H2O => chondroitin sulfate D (GlcNAc6S-GlcA2S), degradation product 2 + N-acetylgalactosamine  (lysosome)
   Genes: HEXB or HEXD or HEXA

25. HMR_7545
   chondroitin sulfate D (GlcNAc6S-GlcA2S), degradation product 2 + H2O => chondroitin sulfate D (GlcNAc6S-GlcA2S), degradation product 3 + H+ + sulfate  (lysosome)

26. HMR_7546, EC 3.2.1.31
   chondroitin sulfate D (GlcNAc6S-GlcA2S), degradation product 3 + H2O => chondroitin sulfate D (GlcNAc6S-GlcA2S), degradation product 4 + glucuronate  (lysosome)
   Genes: GUSB

27. HMR_7547, EC 3.1.6.4, 3.2.1.18, 3.2.1.23, 3.4.16.5
   chondroitin sulfate D (GlcNAc6S-GlcA2S), degradation product 4 + H2O => chondroitin sulfate D (GlcNAc6S-GlcA2S), degradation product 5 + H+ + sulfate  (lysosome)
   Genes: CTSA and GALNS and GLB1 and NEU1

28. HMR_7549, EC 3.2.1.52
   chondroitin sulfate D (GlcNAc6S-GlcA2S), degradation product 5 + H2O => chondroitin sulfate D (GlcNAc6S-GlcA2S), degradation product 6 + N-acetylgalactosamine  (lysosome)
   Genes: HEXB or HEXD or HEXA

29. HMR_7548, EC 3.2.1.52
   chondroitin sulfate D (GlcNAc6S-GlcA2S), degradation product 4 + 2 H2O => chondroitin sulfate D (GlcNAc6S-GlcA2S), degradation product 6 + H+ + N-acetylgalactosamine + sulfate  (lysosome)
   Genes: HEXB or HEXD or HEXA

30. HMR_7543, EC 3.2.1.52
   chondroitin sulfate D (GlcNAc6S-GlcA2S), free chain + 2 H2O => chondroitin sulfate D (GlcNAc6S-GlcA2S), degradation product 2 + H+ + N-acetylgalactosamine + sulfate  (lysosome)
   Genes: HEXB or HEXD or HEXA

31. HMR_7557
   chondroitin sulfate E (GalNAc4,6diS-GlcA) proteoglycan + H2O => [protein]-L-serine + chondroitin sulfate E (GalNAc4,6diS-GlcA), free chain  (lysosome)

32. HMR_7558, EC 3.1.6.12
   chondroitin sulfate E (GalNAc4,6diS-GlcA), free chain + H2O => chondroitin sulfate E (GalNAc4,6diS-GlcA), degradation product 1 + H+ + sulfate  (lysosome)
   Genes: ARSB

33. HMR_7560, EC 3.1.6.4, 3.2.1.18, 3.2.1.23, 3.4.16.5
   chondroitin sulfate E (GalNAc4,6diS-GlcA), degradation product 1 + H2O => chondroitin sulfate E (GalNAc4,6diS-GlcA), degradation product 2 + H+ + sulfate  (lysosome)
   Genes: CTSA and GALNS and GLB1 and NEU1

34. HMR_7561, EC 3.2.1.52
   chondroitin sulfate E (GalNAc4,6diS-GlcA), degradation product 2 + H2O => chondroitin sulfate E (GalNAc4,6diS-GlcA), degradation product 3 + N-acetylgalactosamine  (lysosome)
   Genes: HEXB or HEXD or HEXA

35. HMR_7562, EC 3.2.1.31
   chondroitin sulfate E (GalNAc4,6diS-GlcA), degradation product 3 + H2O => chondroitin sulfate E (GalNAc4,6diS-GlcA), degradation product 4 + glucuronate  (lysosome)
   Genes: GUSB

36. HMR_7563, EC 3.2.1.52
   chondroitin sulfate E (GalNAc4,6diS-GlcA), degradation product 4 + 3 H2O => chondroitin sulfate E (GalNAc4,6diS-GlcA), degradation product 7 + 2 H+ + N-acetylgalactosamine + 2 sulfate  (lysosome)
   Genes: HEXB or HEXD or HEXA

37. HMR_7564, EC 3.1.6.12
   chondroitin sulfate E (GalNAc4,6diS-GlcA), degradation product 4 + H2O => chondroitin sulfate E (GalNAc4,6diS-GlcA), degradation product 5 + H+ + sulfate  (lysosome)
   Genes: ARSB

38. HMR_7565, EC 3.4.16.5, 3.2.1.35, 3.1.6.4, 3.2.1.23
   chondroitin sulfate E (GalNAc4,6diS-GlcA), degradation product 5 + H2O => chondroitin sulfate E (GalNAc4,6diS-GlcA), degradation product 6 + H+ + sulfate  (lysosome)
   Genes: CTSA or HYAL2 or HYAL1 or GALNS or GLB1 or HYAL3

39. HMR_7566, EC 3.2.1.52
   chondroitin sulfate E (GalNAc4,6diS-GlcA), degradation product 6 + H2O => chondroitin sulfate E (GalNAc4,6diS-GlcA), degradation product 7 + N-acetylgalactosamine  (lysosome)
   Genes: HEXB or HEXD or HEXA

40. HMR_7559, EC 3.2.1.35, 3.2.1.52
   chondroitin sulfate E (GalNAc4,6diS-GlcA), free chain + 3 H2O => chondroitin sulfate E (GalNAc4,6diS-GlcA), degradation product 3 + 2 H+ + N-acetylgalactosamine + 2 sulfate  (lysosome)
   Genes: HEXB or HYAL2 or HYAL1 or HEXD or HYAL3 or HEXA

Genes: ARSB, HEXB, HYAL2, HYAL1, HEXD, HYAL3, HEXA, GUSB, IDS, IDUA, CTSA, GALNS, GLB1, NEU1

Subsystem: Chondroitin sulfate degradation